Galactose metabolism in an organism or community that the file does not name
Subsystem of SRR9220585.asm1 (Gibbons-Lab/2021_microbiome_course_data), a genome-scale metabolic model of an organism or community that the file does not name. It holds 7 reactions and 7 genes.
The model file names no subsystems; reactions are grouped by the subsystem or pathway that their identifiers have in BiGG, VMH, KEGG or MetaCyc, so a group may be only a fragment of its pathway.

1. Galactose-6-phosphate isomerase
   D-Galactose 6-phosphate ⇌ D-Tagatose 6-phosphate  (cytosol)
   Genes: k141_973_2

2. CT6PT
   CTP + D-Tagatose 6-phosphate → CDP + H+ + D-Tagatose 1,6-biphosphate  (cytosol)
   Genes: k141_360_87

3. IT6PT
   ITP + D-Tagatose 6-phosphate → H+ + IDP + D-Tagatose 1,6-biphosphate  (cytosol)
   Genes: k141_881_5

4. UT6PT
   D-Tagatose 6-phosphate + UTP → H+ + D-Tagatose 1,6-biphosphate + UDP  (cytosol)
   Genes: k141_360_87

5. Aldose 1-epimerase (galactose), EC 5.1.3.3
   Beta D-Galactose → D-Galactose  (cytosol)
   Genes: k141_1940_5 or k141_302_2

6. Galactose 1 phosphate uridylyltransferase, EC 2.7.7.10, 2.7.7.64
   Alpha-D-Galactose 1-phosphate + H+ + UTP ⇌ Diphosphate + UDPgalactose  (cytosol)
   Genes: k141_138_49

7. Raffinose galactohydrolase, EC 3.2.1.22
   H2O + Raffinose → D-Galactose + Sucrose  (cytosol)
   Genes: k141_944_3